# D-Amino acid metabolism - Corynebacterium glutamicum SCgG1
KEGG pathway cgs00470
Organism: Corynebacterium glutamicum SCgG1 (Prokaryotes > Bacteria > Actinomycetota > Corynebacterium)
Genes are placed on KEGG's reference pathway by orthology. The organism may not use every step.
Class: Metabolism > Metabolism of other amino acids

[Reactions]
* 2,5-Dioxopentanoate => 2-Oxoglutarate. 2,5-Dioxopentanoate + NADP+ + H2O <=> 2-Oxoglutarate + NADPH + H+ (R00264, EC 1.2.1.26). Catalysed by 2,5-dioxopentanoate dehydrogenase: C624_02635.
* L-Alanine <=> D-Alanine (R00401, EC 5.1.1.1). Catalysed by alanine racemase: alr (C624_03715).
* D-Alanine => D-Alanyl-D-alanine. ATP + 2 D-Alanine <=> ADP + Orthophosphate + D-Alanyl-D-alanine (R01150, EC 6.3.2.4). Catalysed by D-alanine-D-alanine ligase: ddl (C624_07410).
* D-Glutamine => D-Glutamate. D-Glutamine + H2O <=> D-Glutamate + Ammonia (R01579, EC 3.5.1.2). Catalysed by glutaminase: C624_12200; phosphoribosylformylglycinamidine synthase subunit PurQ / glutaminase: C624_12715.
* D-Glutamate => UDP-N-acetylmuramoyl-L-alanyl-D-glutamate. ATP + UDP-N-acetylmuramoyl-L-alanine + D-Glutamate <=> ADP + Orthophosphate + UDP-N-acetylmuramoyl-L-alanyl-D-glutamate (R02783, EC 6.3.2.9). Catalysed by UDP-N-acetylmuramoylalanine--D-glutamate ligase: murD (C624_10455).
* L-Glutamate <=> D-Glutamate (R00260, EC 5.1.1.3). Catalysed by glutamate racemase: C624_12340.
* D-Phenylalanine => Phenylpyruvate. D-Phenylalanine + H2O + Quinone <=> Phenylpyruvate + Ammonia + Hydroquinone (R01374, EC 1.4.5.1). Catalysed by D-amino-acid dehydrogenase: C624_14790.
* LL-2,6-Diaminoheptanedioate <=> meso-2,6-Diaminoheptanedioate (R02735, EC 5.1.1.7). Catalysed by diaminopimelate epimerase: dapF (C624_09395).
* meso-2,6-Diaminoheptanedioate => L-Lysine. meso-2,6-Diaminoheptanedioate <=> L-Lysine + CO2 (R00451, EC 4.1.1.20). Catalysed by diaminopimelate decarboxylase: C624_06725, C624_10325.
